Pathway: Polyketide sugar unit biosynthesis - Arthrobacter sp. ZXY-2
KEGG pathway arx00523
Organism: Arthrobacter sp. ZXY-2 (Prokaryotes > Bacteria > Actinomycetota > Arthrobacter)
Derived from the reference map by orthology, which does not show that the pathway is active here.
Class: Metabolism > Metabolism of terpenoids and polyketides

[dTDP-L-Rha biosynthesis, Glc-1P => dTDP-L-Rha (module M00793, complete in this genome)]
(1) D-Glucose 1-phosphate => dTDP-glucose. dTTP + D-Glucose 1-phosphate <=> Diphosphate + dTDP-glucose (R02328, EC 2.7.7.24). Catalysed by glucose-1-phosphate thymidylyltransferase: rffH (ARZXY2_1814).
(2) dTDP-glucose => dTDP-4-oxo-6-deoxy-D-glucose. dTDP-glucose <=> dTDP-4-oxo-6-deoxy-D-glucose + H2O (R06513, EC 4.2.1.46). Catalysed by dTDP-glucose 4,6-dehydratase: rffG (ARZXY2_1815).
(3) dTDP-4-oxo-6-deoxy-D-glucose <=> dTDP-4-dehydro-beta-L-rhamnose (R06514, EC 5.1.3.13). Catalysed by dTDP-4-dehydrorhamnose 3,5-epimerase/reductase: rfbD (ARZXY2_1816).
(4) dTDP-4-dehydro-beta-L-rhamnose => dTDP-L-rhamnose. dTDP-L-rhamnose + NADP+ <=> dTDP-4-dehydro-beta-L-rhamnose + NADPH + H+ (R02777, EC 1.1.1.133). Catalysed by dTDP-4-dehydrorhamnose 3,5-epimerase/reductase: rfbD.

[Compounds on the reference map, across all species]
D-Glucose 1-phosphate; dTDP-4-dehydro-beta-L-rhamnose; dTDP-glucose; dTDP-6-deoxy-beta-L-talose; dTDP-L-rhamnose; dTDP-4-amino-4,6-dideoxy-D-glucose; dTDP-D-glucuronate; dTDP-3,4-dioxo-2,6-dideoxy-D-glucose; dTDP-D-fucose; dTDP-4-dimethylamino-4,6-dideoxy-5-C-methyl-D-allose; dTDP-4-oxo-5-C-methyl-L-rhamnose; dTDP-4-amino-4,6-dideoxy-5-C-methyl-D-allose; dTDP-4-oxo-6-deoxy-D-glucose; dTDP-3-oxo-6-deoxy-D-glucose; dTDP-3-oxo-4,6-dideoxy-D-glucose; dTDP-3-amino-3,4,6-trideoxy-D-glucose; dTDP-D-desosamine; dTDP-6-deoxy-D-allose; dTDP-3-methyl-4-oxo-2,6-dideoxy-L-allose; dTDP-L-mycarose; Maltol; dTDP-L-megosamine; dTDP-L-olivose; dTDP-L-oleandrose; dTDP-4-oxo-2,6-dideoxy-D-glucose; dTDP-3-amino-3,6-dideoxy-D-glucose; dTDP-4-oxo-6-deoxy-D-allose; dTDP-4-oxo-2,6-dideoxy-L-mannose; dTDP-4-oxo-2,6-dideoxy-D-allose; dTDP-D-mycaminose; dTDP-3-amino-2,3,6-trideoxy-4-keto-D-glucose; dTDP-5-dimethyl-L-lyxose; dTDP-3-oxo-2,6-dideoxy-D-glucose; dTDP-2,6-dideoxy-D-kanosamine; dTDP-D-angolosamine; dTDP-4-oxo-2,3,6-trideoxy-D-glucose; dTDP-4-amino-2,3,4,6-tetradeoxy-D-glucose; dTDP-D-forosamine; dTDP-3-methyl-4-oxo-2,6-dideoxy-D-glucose; dTDP-3-amino-3,6-dideoxy-alpha-D-galactopyranose; dTDP-3-dimethylamino-3,6-dideoxy-alpha-D-galactopyranose; dTDP-3-dehydro-6-deoxy-alpha-D-galactopyranose; dTDP-3-acetamido-3,6-dideoxy-alpha-D-galactopyranose; dTDP-alpha-D-fucofuranose; dTDP-3-O-methyl-4-oxo-2,6-dideoxy-L-mannose; dTDP-3-N,N-dimethylamino-2,3,6-trideoxy-4-keto-D-glucose; dTDP-3-N,N-dimethylamino-4-oxo-2,3,6-trideoxy-L-allose; dTDP-4-hydroxyamino-4,6-dideoxy-alpha-D-glucose; dTDP-4-deoxy-4-thio-alpha-D-digitoxose; dTDP-3-O-methyl-beta-L-rhamnose; dTDP-4-oxo-alpha-D-xylose; dTDP-4-oxo-2-deoxy-alpha-D-pentos-2-ene; dTDP-4-oxo-2-deoxy-beta-L-xylose; dTDP-4-amino-2,4-dideoxy-beta-L-xylose; dTDP-4-methylamino-2,4-dideoxy-beta-L-xylose; dTDP-4-ethylamino-3-O-methyl-2,4-dideoxy-L-threo-pentopyranose; dTDP-3-methyl-4-oxo-alpha-D-ribopyranose; dTDP-madurosamine

[Modules complete in this genome]
* dTDP-L-Rha biosynthesis, Glc-1P => dTDP-L-Rha (M00793)

[Related pathways]
* Novobiocin biosynthesis; Amino sugar and nucleotide sugar metabolism; Streptomycin biosynthesis
